Carotenoid biosynthesis in Zobellia galactanivorans (strain DSM 12802 / CIP 106680 / NCIMB 13871 / Dsij)
Subsystem of Path2Models BMID000000140290, a genome-scale metabolic model of Zobellia galactanivorans (strain DSM 12802 / CIP 106680 / NCIMB 13871 / Dsij). It holds 19 reactions and 3 genes.
The model assigns no subsystems; reactions are grouped by the KEGG pathway of their KEGG reaction, so a group may be only a fragment of its pathway. Arrows are two-way because the pipeline did not curate directions.

1. alpha-cryptoxanthin,NADH:oxygen 3-oxidoreductase (MNXR60535_i), EC 1.14.13.129
   H2O + lutein + NAD(+) ⇌ H(+) + NADH(2-) + alpha-cryptoxanthin + dioxygen  (intracellular)
   Genes: zobellia_2972
   KEGG R07851

2. echinenone,NADH:oxygen 3'-oxidoreductase (MNXR60438_i), EC 1.14.13.129
   H2O + 3'-hydroxyechinenone + NAD(+) ⇌ H(+) + NADH(2-) + echinenone + dioxygen  (intracellular)
   Genes: zobellia_2972
   KEGG R07561

3. echinenone,NADH:oxygen 3-oxidoreductase (MNXR17398_i), EC 1.14.13.129
   H2O + 3-hydroxyechinenone + NAD(+) ⇌ H(+) + NADH(2-) + echinenone + dioxygen  (intracellular)
   Genes: zobellia_2972
   KEGG R07562

4. canthaxanthin,NADH:oxygen 3-oxidoreductase (MNXR17404_i), EC 1.14.13.129
   H2O + adonirubin + NAD(+) ⇌ H(+) + NADH(2-) + canthaxanthin + dioxygen  (intracellular)
   Genes: zobellia_2972
   KEGG R07568

5. phoenicoxanthin,NADH:oxygen 3'-oxidoreductase (MNXR17408_i), EC 1.14.13.129
   H2O + astaxanthin + NAD(+) ⇌ H(+) + NADH(2-) + adonirubin + dioxygen  (intracellular)
   Genes: zobellia_2972
   KEGG R07572

6. 3'-hydroxyechinenone,NADH:oxygen 3-oxidoreductase (MNXR60441_i), EC 1.14.13.129
   H2O + adonixanthin + NAD(+) ⇌ H(+) + NADH(2-) + 3'-hydroxyechinenone + dioxygen  (intracellular)
   Genes: zobellia_2972
   KEGG R07569

7. 3-hydroxyechinenone,NADH:oxygen 3'-oxidoreductase (MNXR17406_i), EC 1.14.13.129
   H2O + adonixanthin + NAD(+) ⇌ H(+) + NADH(2-) + dioxygen + 3-hydroxyechinenone  (intracellular)
   Genes: zobellia_2972
   KEGG R07570

8. beta-cryptoxanthin,NADH:oxygen 3'-oxidoreductase (MNXR9392_i), EC 1.14.13.129
   H2O + zeaxanthin + NAD(+) ⇌ H(+) + NADH(2-) + beta-cryptoxanthin + dioxygen  (intracellular)
   Genes: zobellia_2972
   KEGG R07559

9. beta-carotene,NADH:oxygen 3-oxidoreductase (MNXR9391_i), EC 1.14.13.129
   beta-cryptoxanthin + H2O + NAD(+) ⇌ H(+) + NADH(2-) + dioxygen + all-trans-beta-carotene  (intracellular)
   Genes: zobellia_2972
   KEGG R07558

10. carotenoid beta-end group lyase (decyclizing) (MNXR15454_i), EC 5.5.1.19
   all-trans-beta-carotene ⇌ gamma-carotene  (intracellular)
   Genes: zobellia_1952
   KEGG R03824

11. carotenoid beta-end group lyase (decyclizing) (MNXR16029_i), EC 5.5.1.19
   lycopene ⇌ gamma-carotene  (intracellular)
   Genes: zobellia_1952
   KEGG R05341

12. alpha-carotene,NADH:oxygen 3-oxidoreductase (MNXR60434_i), EC 1.14.13.129
   H2O + NAD(+) + zeinoxanthin ⇌ H(+) + NADH(2-) + alpha-carotene + dioxygen  (intracellular)
   Genes: zobellia_2972
   KEGG R07530

13. carotenoid beta-end group lyase (decyclizing) (MNXR60336_i), EC 5.5.1.-, 5.5.1.19
   delta-carotene ⇌ alpha-carotene  (intracellular)
   Genes: zobellia_1952
   KEGG R06962

14. Neurosporene, hydrogen-donor:oxygen oxidoreductase (MNXR59719_i), EC 1.3.5.6, 1.3.99.26, 1.3.99.30, 1.3.99.31
   2 H2O + lycopene + an oxidized electron acceptor ⇌ AH2 + dioxygen + neurosporene  (intracellular)
   Genes: zobellia_2974
   KEGG R04800

15. 15-cis-phytoene:acceptor oxidoreductase (MNXR61213_i), EC 1.3.99.-, 1.3.99.28, 1.3.99.29, 1.3.99.30, 1.3.99.31
   15-cis-phytoene + an oxidized electron acceptor ⇌ all-trans-phytofluene + AH2  (intracellular)
   Genes: zobellia_2974
   KEGG R09692

16. 15-cis-phytoene:acceptor oxidoreductase (MNXR59715_i), EC 1.3.5.5, 1.3.99.-, 1.3.99.28, 1.3.99.29, 1.3.99.30, 1.3.99.31
   all-trans-zeta-carotene + AH2 ⇌ all-trans-phytofluene + an oxidized electron acceptor  (intracellular)
   Genes: zobellia_2974
   KEGG R04787

17. zeta-Carotene, hydrogen-donor:oxygen oxidoreductase (MNXR59717_i), EC 1.3.5.6, 1.3.99.26, 1.3.99.28, 1.3.99.30, 1.3.99.31
   2 H2O + an oxidized electron acceptor + neurosporene ⇌ all-trans-zeta-carotene + AH2 + dioxygen  (intracellular)
   Genes: zobellia_2974
   KEGG R04798

18. carotenoid beta-end group lyase (decyclizing) (MNXR15795_i), EC 5.5.1.-, 5.5.1.19
   neurosporene ⇌ beta-zeacarotene  (intracellular)
   Genes: zobellia_1952
   KEGG R04801

19. carotenoid beta-end group lyase (decyclizing) (MNXR17616_i), EC 5.5.1.19
   beta-zeacarotene ⇌ 7,8-Dihydro-beta-carotene  (intracellular)
   Genes: zobellia_1952
   KEGG R07856

Genes: zobellia_1952, zobellia_2972, zobellia_2974